adenine and adenosine salvage I in an organism or community that the file does not name
Subsystem of output (mishakula-group/BioEMMA_article), a genome-scale metabolic model of an organism or community that the file does not name. It holds 15 reactions and 6 genes.

reaction | equation | compartment | EC | gene rule | PMID
rxn01138_c0: Adenosine:phosphate alpha-D-ribosyltransferase | Phosphate + Adenosine <-> Adenine + Ribose 1-phosphate | cytosol | 2.4.2.1 | BJKHBEAE_00655 or BJKHBEAE_01301 or BJKHBEAE_02291 | -
rxn00139_c0: AMP:diphosphate phospho-D-ribosyltransferase | Adenine + PRPP -> PPi + H+ + AMP | cytosol | 2.4.2.7 | BJKHBEAE_01616 or BJKHBEAE_02534 | -
rxn01859_c0: Deoxyadenosine:orthophosphate ribosyltransferase | Phosphate + Deoxyadenosine <-> Adenine + deoxyribose-1-phosphate | cytosol | 2.4.2.1 | BJKHBEAE_00655 or BJKHBEAE_01301 or BJKHBEAE_02291 | -
rxn01446_c0: Deoxyguanosine:orthophosphate ribosyltransferase | Phosphate + Deoxyguanosine <-> Guanine + deoxyribose-1-phosphate | cytosol | 2.4.2.2, 2.4.2.4 | BJKHBEAE_00655 or BJKHBEAE_01301 or BJKHBEAE_02289 or BJKHBEAE_02291 | -
rxn00915_c0: GMP:diphosphate 5-phospho-alpha-D-ribosyltransferase | PRPP + Guanine -> PPi + H+ + GMP | cytosol | 2.4.2.7 | BJKHBEAE_01616 or BJKHBEAE_02534 | -
rxn01548_c0: guanosine:phosphate alpha-D-ribosyltransferase | Phosphate + Guanosine <-> Ribose 1-phosphate + Guanine | cytosol | 2.4.2.1 | BJKHBEAE_00655 or BJKHBEAE_01301 or BJKHBEAE_02291 | -
rxn01358_c0: inosine:phosphate alpha-D-ribosyltransferase | Phosphate + Inosine <-> Ribose 1-phosphate + HYXN | cytosol | 2.4.2.1 | BJKHBEAE_00655 or BJKHBEAE_01301 or BJKHBEAE_02291 | -
rxn01985_c0: Deoxyinosine:orthophosphate ribosyltransferase | Phosphate + Deoxyinosine <-> HYXN + deoxyribose-1-phosphate | cytosol | 2.4.2.2, 2.4.2.4 | BJKHBEAE_00655 or BJKHBEAE_01301 or BJKHBEAE_02289 or BJKHBEAE_02291 | -
rxn01799_c0: deoxyuridine:orthophosphate 2-deoxy-D-ribosyltransferase | Phosphate + Deoxyuridine <-> Uracil + deoxyribose-1-phosphate | cytosol | 2.4.2.2, 2.4.2.4 | BJKHBEAE_00655 or BJKHBEAE_01301 or BJKHBEAE_02289 or BJKHBEAE_02291 | -
rxn01684_c0: purine-nucleoside:phosphate ribosyltransferase | Phosphate + Nebularine <-> Ribose 1-phosphate + Purine | cytosol | 2.4.2.1 | BJKHBEAE_00655 or BJKHBEAE_01301 or BJKHBEAE_02291 | -
rxn01646_c0: N-Ribosylnicotinamide:orthophosphate ribosyltransferase | Phosphate + N-Ribosylnicotinamide -> H+ + Ribose 1-phosphate + Nicotinamide | cytosol | 2.4.2.1 | BJKHBEAE_00655 or BJKHBEAE_01301 or BJKHBEAE_02291 | -
rxn01647_c0: Nicotinate D-ribonucleoside:orthophosphate ribosyltransferase | Phosphate + Nicotinate D-ribonucleoside -> H+ + Ribose 1-phosphate + Niacin | cytosol | 2.4.2.1 | BJKHBEAE_00655 or BJKHBEAE_01301 or BJKHBEAE_02291 | -
rxn01649_c0: Xanthosine:orthophosphate ribosyltransferase | Phosphate + Xanthosine -> Ribose 1-phosphate + XAN | cytosol | 2.4.2.1 | BJKHBEAE_00655 or BJKHBEAE_01301 or BJKHBEAE_02291 | -
rxn03039_c0: 1-(5'-Phosphoribosyl)-5-amino-4-imidazolecarboxamide:pyrophosphate phosphoribosyltransferase | PRPP + 5-Amino-4-imidazolecarboxyamide -> PPi + H+ + AICAR | cytosol | 2.4.2.7 | BJKHBEAE_02534 | -
rxn12778_c0: adenine phosphoribosyltransferase | PPi + H+ + AICAR <-> PRPP + C04051 | cytosol | 2.4.2.7 | BJKHBEAE_02534 | -